A KEGG organism pathway
Organism: Helicobacter pylori Shi417 (Prokaryotes > Bacteria > Campylobacterota > Helicobacter)
Genes are placed on KEGG's reference pathway by orthology. The organism may not use every step.

## Reaction sequence 1
(1) Pimeloyl-[acyl-carrier protein] => 8-Amino-7-oxononanoate. Pimeloyl-[acyl-carrier protein] + L-Alanine <=> 8-Amino-7-oxononanoate + Acyl-carrier protein + CO2 (R10124, EC 2.3.1.47). Catalysed by 8-amino-7-oxononanoate synthase: HPSH417_02885.
(2) New starting compound: Pimeloyl-CoA => 8-Amino-7-oxononanoate. Pimeloyl-CoA + L-Alanine <=> 8-Amino-7-oxononanoate + CoA + CO2 (R03210, EC 2.3.1.47). Catalysed by 8-amino-7-oxononanoate synthase: HPSH417_02885.
(3) 8-Amino-7-oxononanoate => 7,8-Diaminononanoate. S-Adenosyl-L-methionine + 8-Amino-7-oxononanoate <=> S-Adenosyl-4-methylthio-2-oxobutanoate + 7,8-Diaminononanoate (R03231, EC 2.6.1.62). Catalysed by adenosylmethionine---8-amino-7-oxononanoate aminotransferase: HPSH417_04750.
(4) 7,8-Diaminononanoate => Dethiobiotin. ATP + 7,8-Diaminononanoate + CO2 <=> ADP + Orthophosphate + Dethiobiotin (R03182, EC 6.3.3.3). Catalysed by dethiobiotin synthetase: HPSH417_00130.
(5) Dethiobiotin => Biotin. Dethiobiotin + Sulfur donor + 2 S-Adenosyl-L-methionine + 2 e- + 2 H+ <=> Biotin + 2 L-Methionine + 2 5'-Deoxyadenosine (R01078, EC 2.8.1.6). Catalysed by biotin synthase: HPSH417_06810.

## Reaction sequence 2 (genes listed for only part of it)
(1) Malonyl-[acyl-carrier protein] => Malonyl-[acp] methyl ester. S-Adenosyl-L-methionine + Malonyl-[acyl-carrier protein] <=> S-Adenosyl-L-homocysteine + Malonyl-[acp] methyl ester (R09543, EC 2.1.1.197). Catalysed by malonyl-CoA O-methyltransferase: HPSH417_06160.
(2) Malonyl-[acp] methyl ester => 3-Ketoglutaryl-[acp] methyl ester. Malonyl-[acp] methyl ester + Malonyl-[acyl-carrier protein] <=> 3-Ketoglutaryl-[acp] methyl ester + CO2 + Acyl-carrier protein (R10115, EC 2.3.1.179). Catalysed by 3-oxoacyl-[acyl-carrier-protein] synthase II: HPSH417_02675.
(3) 3-Ketoglutaryl-[acp] methyl ester => 3-Hydroxyglutaryl-[acp] methyl ester. 3-Ketoglutaryl-[acp] methyl ester + NADPH + H+ <=> 3-Hydroxyglutaryl-[acp] methyl ester + NADP+ (R10116, EC 1.1.1.100). Catalysed by 3-oxoacyl-[acyl-carrier protein] reductase: fabG (HPSH417_02690).
(4) 3-Hydroxyglutaryl-[acp] methyl ester => Enoylglutaryl-[acp] methyl ester. 3-Hydroxyglutaryl-[acp] methyl ester <=> Enoylglutaryl-[acp] methyl ester + H2O (R10117, EC 4.2.1.59). Catalysed by 3-hydroxyacyl-[acyl-carrier-protein] dehydratase: fabZ (HPSH417_06765).
(5) Enoylglutaryl-[acp] methyl ester => Glutaryl-[acp] methyl ester. Enoylglutaryl-[acp] methyl ester + NADPH + H+ <=> Glutaryl-[acp] methyl ester + NADP+ (R10118, EC 1.3.1.10). Catalysed by enoyl-[acyl-carrier protein] reductase I: HPSH417_00975.
(6) Glutaryl-[acp] methyl ester => 3-Ketopimeloyl-[acp] methyl ester. Glutaryl-[acp] methyl ester + Malonyl-[acyl-carrier protein] <=> 3-Ketopimeloyl-[acp] methyl ester + CO2 + Acyl-carrier protein (R10119, EC 2.3.1.179). Catalysed by 3-oxoacyl-[acyl-carrier-protein] synthase II: HPSH417_02675.
(7) 3-Ketopimeloyl-[acp] methyl ester => 3-Hydroxypimeloyl-[acp] methyl ester. 3-Ketopimeloyl-[acp] methyl ester + NADPH + H+ <=> 3-Hydroxypimeloyl-[acp] methyl ester + NADP+ (R10120, EC 1.1.1.100). Catalysed by 3-oxoacyl-[acyl-carrier protein] reductase: fabG.
(8) 3-Hydroxypimeloyl-[acp] methyl ester => Enoylpimeloyl-[acp] methyl ester. 3-Hydroxypimeloyl-[acp] methyl ester <=> Enoylpimeloyl-[acp] methyl ester + H2O (R10121, EC 4.2.1.59). Catalysed by 3-hydroxyacyl-[acyl-carrier-protein] dehydratase: fabZ.
(9) Enoylpimeloyl-[acp] methyl ester => Pimeloyl-[acyl-carrier protein] methyl ester. Enoylpimeloyl-[acp] methyl ester + NADPH + H+ <=> Pimeloyl-[acyl-carrier protein] methyl ester + NADP+ (R10122, EC 1.3.1.10). Catalysed by enoyl-[acyl-carrier protein] reductase I: HPSH417_00975.
(10) Pimeloyl-[acyl-carrier protein] methyl ester => Pimeloyl-[acyl-carrier protein]. Reaction R09725. No gene is listed for this step.

## Further reactions
  8-Amino-7-(carboxyamino)nonanoate => Dethiobiotin. 8-Amino-7-(carboxyamino)nonanoate + ATP <=> Dethiobiotin + ADP + Orthophosphate (R12934, EC 6.3.3.3). Catalysed by dethiobiotin synthetase: HPSH417_00130.
  Biotin => Biotinyl-5'-AMP. ATP + Biotin <=> Diphosphate + Biotinyl-5'-AMP (R01074, EC 6.3.4.15). Catalysed by BirA family transcriptional regulator, biotin operon repressor / biotin---[acetyl-CoA-carboxylase] ligase: HPSH417_05410.
  Biotinyl-5'-AMP => Holo-[carboxylase]. Biotinyl-5'-AMP + Apo-[carboxylase] <=> AMP + Holo-[carboxylase] (R05145, EC 6.3.4.15). Catalysed by BirA family transcriptional regulator, biotin operon repressor / biotin---[acetyl-CoA-carboxylase] ligase: HPSH417_05410.

The pathway described above: Biotin metabolism - Helicobacter pylori Shi417
KEGG pathway hhr00780
Class: Metabolism > Metabolism of cofactors and vitamins

Biotin (vitamin H or vitamin B7) is the essential cofactor of biotin-dependent carboxylases, such as pyruvate carboxylase and acetyl-CoA carboxylase. Mammals cannot synthesize biotin, while in bacteria, fungi, and plants it is synthesized from pimelate thioester through different pathways. In E. coli and many organisms, pimelate thioester is derived from malonyl-ACP. The pathway starts with the methylation to malonyl-ACP methyl ester, followed by the fatty acid chain elongation cycle to form pimeloyl-ACP methyl ester, which is then demethylated to form pimeloyl-ACP. Pimeloyl-ACP is converted to biotin through the final four steps in the biotin bicyclic ring assembly, which are conserved among biotin-producing organisms. In B. subtilis, biotin is derived from pimeloyl-ACP formed by oxidative cleavage of long-chain acyl-ACPs. Some bacteria synthesize biotin from pimeloyl-CoA derived from pimelate. Biotin is covalently attached to biotin-dependent carboxylase by biotin protein ligase, also known as holocarboxylase synthase in mammals, to form an active holocarboxylase. After degradation of the biotinylated carboxylase into biocytin, it is further degraded by biotinidase to release free biotin, which is recycled in holocarboxylase synthesis. Biotin is catabolized by beta-oxidation of the valeric acid side chain or oxidation of sulfur in the heterocyclic ring.

## Modules complete in this genome
  Biotin biosynthesis, pimeloyl-ACP/CoA => biotin (M00123)
